Pathway: Glycolysis / Gluconeogenesis - Rhizobium sp. SRDI969
KEGG pathway rhis00010
Organism: Rhizobium sp. SRDI969 (Prokaryotes > Bacteria > Alphaproteobacteria > Rhizobium)
The steps and any description are KEGG's general ones. This genome's genes are matched to them by orthology.
Only part of this genome's gene assignments is listed here.
Class: Metabolism > Carbohydrate metabolism

[Glycolysis, core module involving three-carbon compounds (module M00002, partly present)]
1) Glycerone phosphate <=> D-Glyceraldehyde 3-phosphate. D-Glyceraldehyde 3-phosphate <=> Glycerone phosphate (R01015, EC 5.3.1.1). Catalysed by triosephosphate isomerase (TIM): tpiA (N2A41_10440).
2) D-Glyceraldehyde 3-phosphate <=> 3-Phospho-D-glyceroyl phosphate. D-Glyceraldehyde 3-phosphate + Orthophosphate + NAD+ <=> 3-Phospho-D-glyceroyl phosphate + NADH + H+ (R01061, EC 1.2.1.12). Catalysed by glyceraldehyde 3-phosphate dehydrogenase (phosphorylating): gap (N2A41_17950).
3) 3-Phospho-D-glyceroyl phosphate <=> 3-Phospho-D-glycerate. Reaction R01512.
4) 3-Phospho-D-glycerate <=> 2-Phospho-D-glycerate. 2-Phospho-D-glycerate <=> 3-Phospho-D-glycerate (R01518, EC 5.4.2.11). Catalysed by 2,3-bisphosphoglycerate-dependent phosphoglycerate mutase: N2A41_11235.
5) 2-Phospho-D-glycerate <=> Phosphoenolpyruvate. Reaction R00658.
6) Phosphoenolpyruvate => Pyruvate. ATP + Pyruvate <=> ADP + Phosphoenolpyruvate (R00200, EC 2.7.1.40). Catalysed by pyruvate kinase: pyk (N2A41_18200).

[Further reactions]
  D-Fructose 1,6-bisphosphate <=> Glycerone phosphate + D-Glyceraldehyde 3-phosphate (R01068, EC 4.1.2.13). Catalysed by fructose-bisphosphate aldolase, class I: N2A41_17975.
  Pyruvate + Thiamin diphosphate => 2-(alpha-Hydroxyethyl)thiamine diphosphate. Pyruvate + Thiamin diphosphate <=> 2-(alpha-Hydroxyethyl)thiamine diphosphate + CO2 (R00014, EC 1.2.4.1). Catalysed by pyruvate dehydrogenase E1 component subunit alpha: pdhA (N2A41_09215); pyruvate dehydrogenase E1 component subunit beta: N2A41_09220.
  2-(alpha-Hydroxyethyl)thiamine diphosphate + Enzyme N6-(lipoyl)lysine <=> [Dihydrolipoyllysine-residue acetyltransferase] S-acetyldihydrolipoyllysine + Thiamin diphosphate (R03270, EC 1.2.4.1). Catalysed by pyruvate dehydrogenase E1 component subunit alpha: pdhA; pyruvate dehydrogenase E1 component subunit beta: N2A41_09220.
  Enzyme N6-(dihydrolipoyl)lysine <=> Enzyme N6-(lipoyl)lysine. Enzyme N6-(dihydrolipoyl)lysine + NAD+ <=> Enzyme N6-(lipoyl)lysine + NADH + H+ (R07618, EC 1.8.1.4). Catalysed by dihydrolipoyl dehydrogenase: lpdA (N2A41_09240), lpdA (N2A41_20885), lpdA (N2A41_32130).
  D-Fructose 6-phosphate <=> D-Fructose 1,6-bisphosphate. Diphosphate + D-Fructose 6-phosphate <=> Orthophosphate + D-Fructose 1,6-bisphosphate (R00764, EC 2.7.1.90). Catalysed by diphosphate-dependent phosphofructokinase: N2A41_14315.
  Pyruvate <=> Phosphoenolpyruvate. ATP + Pyruvate + Orthophosphate <=> AMP + Phosphoenolpyruvate + Diphosphate (R00206, EC 2.7.9.1). Catalysed by pyruvate, orthophosphate dikinase: ppdK (N2A41_03690).
  Acetaldehyde <=> Acetate. Acetaldehyde + NAD+ + H2O <=> Acetate + NADH + H+ (R00710, EC 1.2.1.3). Catalysed by aldehyde dehydrogenase (NAD+): N2A41_26375.
  D-Glucose 1-phosphate <=> alpha-D-Glucose 6-phosphate (R00959, EC 5.4.2.2). Catalysed by phosphoglucomutase: N2A41_18520.
